One subsystem of S77_minglc_871_04-11-2021 (andreas-wagner-uzh/community-assembly-2022), a genome-scale metabolic model of an organism or community that the file does not name: 6 reactions.
The model file names no subsystems; reactions are grouped by the subsystem or pathway that their identifiers have in BiGG, VMH, KEGG or MetaCyc, so a group may be only a fragment of its pathway.

- 2-Dehydro-3-deoxy-L-rhamnonate ⇌ Pyruvate + lald-L in the cytosol. rxn01619, no gene assigned.
- H2O + GDP-mannose → GMP + man1p in the cytosol. GDPmannose sugarphosphohydrolase, no gene assigned.
- H2O + beta-D-Fructose 2-phosphate → Phosphate + fru in the cytosol. D-Fructose 2-phosphate phosphatase, no gene assigned.
- NAD + sbt6p ⇌ NADH + H+ + 6-O-phosphonato-beta-D-fructofuranose in the cytosol. D-sorbitol-6-phosphate:NAD 2-oxidoreductase, no gene assigned.
- H2O + mnl1p ⇌ Phosphate + mnl in the cytosol. D-Mannitol-1-phosphate phosphohydrolase, no gene assigned.
- N-Acetyl-D-glucosamine ⇌ acmana in the cytosol. D-Mannitol:NAD+ 2-oxidoreductase, no gene assigned.

Subsystem: Fructose and mannose metabolism